One subsystem of 267671.5 (emmamglass/PATHGENN), a genome-scale metabolic model of Leptospira interrogans serovar Copenhageni str. Fiocruz L1-130: 28 reactions and 32 genes.
The model file names no subsystems; reactions are grouped by the subsystem or pathway that their identifiers have in BiGG, VMH, KEGG or MetaCyc, so a group may be only a fragment of its pathway.
Identifiers like lil:LA_2139 are KEGG genes, often of other species, which seem to stand in for this genome's matching genes.

1. (R)-2-hydroxyacid:NAD+ oxidoreductase, EC 1.1.1.272, 1.1.1.337
   NAD + (2R)-3-Sulfolactate <=> NADH + 3-Sulfopyruvate + H+  (cytosol)
   Genes: lil:LA_2139

2. L-Cysteate:2-oxoglutarate aminotransferase, EC 2.6.1.1
   L-Cysteate + 2-Oxoglutarate <=> L-Glutamate + 3-Sulfopyruvate  (cytosol)
   Genes: lic:LIC_11790 or pmut:DPM13_18890 or kst:KSMBR1_2855 or pab:PAB1523

3. 3-Sulfino-L-Alanine:2-Oxoglutarate Aminotransferase, EC 2.6.1.1
   3-Sulfinoalanine + 2-Oxoglutarate <=> 3-Sulfinopyruvate + L-Glutamate  (cytosol)
   Genes: lic:LIC_11790 or pmut:DPM13_18890 or kst:KSMBR1_2855 or pab:PAB1523

4. CGT, EC 2.6.1.1, 2.6.1.3
   Mercaptopyruvate + L-Glutamate <=> 2-Oxoglutarate + L-Cysteine  (cytosol)
   Genes: lic:LIC_11790 or pmut:DPM13_18890 or kst:KSMBR1_2855 or pab:PAB1523

5. O-Acetyl-L-Homoserine Succinate-Lyase (Adding Cysteine), EC 2.5.1.48
   L-Cysteine + O-Acetyl-L-homoserine => Acetate + H+ + Cystathionine  (cytosol)
   Genes: lic:LIC_10101

6. O-Succinylhomoserine (Thiol)-Lyase, EC 2.5.1.48, 4.2.99.9
   L-Cysteine + O-Succinyl-L-homoserine => (2R)-2-azaniumyl-4-{[(2R)-2-azaniumyl-2-carboxylatoethyl]sulfanyl}butanoate + Succinate + H+  (cytosol)
   Genes: lic:LIC_10101

7. Serine Acetyltransferase, EC 2.3.1.30
   Acetyl-CoA + L-Serine <=> O-Acetyl-L-serine + CoA  (cytosol)
   Genes: lic:LIC_12184 or bsym:CIT39_05030 or lil:LA_0062

8. Cysteine Synthase, EC 2.5.1.47, 2.5.1.65
   H2S + O-Acetyl-L-serine => Acetate + L-Cysteine  (cytosol)
   Genes: lil:LA_2097 or lic:LIC_12082

9. 3-Mercaptopyruvate:cyanide sulfurtransferase, EC 2.8.1.2
   Sulfite + Mercaptopyruvate <=> Pyruvate + H2S2O3  (cytosol)
   Genes: lil:LA_2947

10. Homoserine O-Succinyltransferase, EC 2.3.1.46
   L-Homoserine + Succinyl-CoA => O-Succinyl-L-homoserine + CoA  (cytosol)
   Genes: lil:LA_2061 or pbas:SMSP2_01647

11. METBALT-RXN, EC 2.5.1.48, 4.3.1.-
   H2O + O-Succinyl-L-homoserine => NH3 + Succinate + H+ + 2-Oxobutyrate  (cytosol)
   Genes: lic:LIC_10101

12. Acetyl-CoA:L-homoserine O-acetyltransferase, EC 2.3.1.31
   Acetyl-CoA + L-Homoserine => O-Acetyl-L-homoserine + CoA  (cytosol)
   Genes: lil:LA_2061 or pbas:SMSP2_01647

13. O-Acetyl-L-Homoserine:Hydrogen Sulfide S-(3-Amino-3-Carboxypropyl)Transferase, EC 2.5.1.49, 4.2.99.10
   H2S + O-Acetyl-L-homoserine => Acetate + Homocysteine  (cytosol)
   Genes: lic:LIC_11852

14. 5-Methyltetrahydrofolate:L-homocysteine S-methyltransferase, EC 2.1.1.13
   Homocysteine + 5-Methyltetrahydrofolate <=> L-Methionine + Tetrahydrofolate  (cytosol)
   Genes: lil:LB_108

15. L-Methionine methanethiol-lyase (deaminating), EC 4.4.1.11
   L-Methionine + H2O => 2-Oxobutyrate + MTTL + NH3  (cytosol)
   Genes: cbi:CLJ_B0032

16. Methionine Adenosyltransferase, EC 2.5.1.6
   H2O + ATP + L-Methionine => Phosphate + PPi + S-Adenosyl-L-methionine + H+  (cytosol)
   Genes: lil:LA_2633

17. DNA (cytosine-5-)-methyltransferase, EC 2.1.1.37
   DNA cytosine + S-Adenosyl-L-methionine <=> DNA 5-methylcytosine + S-Adenosyl-homocysteine + H+  (cytosol)
   Genes: bhy:BHWA1_00699

18. ADENOSYLHOMOCYSTEINASE-RXN, EC 3.3.1.1
   H2O + S-Adenosyl-homocysteine <=> Homocysteine + Adenosine  (cytosol)
   Genes: lil:LB_106

19. S-Adenosyl-L-homocysteine homocysteinylribohydrolase, EC 3.2.2.9
   H2O + S-Adenosyl-homocysteine <=> S-Ribosylhomocysteine + Adenine  (cytosol)
   Genes: rce:RC1_0642 or chd:Calhy_1552

20. S-Methyl-5'-Thioadenosine:Phosphate S-Methyl-5-Thio-Alpha-D-Ribosyl-Transferase, EC 2.4.2.28
   methylthioribose-1-phosphate + Adenine => Phosphate + 5-Methylthioadenosine  (cytosol)
   Genes: thef:E1B22_09150 or lic:LIC_13399

21. Putrescine Aminopropyltransferase, EC 2.5.1.16
   Putrescine + S-Adenosylmethioninamine <=> 5-Methylthioadenosine + Spermidine + H+  (cytosol)
   Genes: lil:LB_311 or lic:LIC_10437

22. S-Adenosylmethioninamine:Spermidine 3-Aminopropyltransferase, EC 2.5.1.16, 2.5.1.22
   Spermine + H+ + 5-Methylthioadenosine <=> Spermidine + S-Adenosylmethioninamine  (cytosol)
   Genes: lil:LB_311 or lic:LIC_10437

23. 5'-methylthioadenosine nucleosidase, EC 3.2.2.16, 3.2.2.9
   H2O + 5-Methylthioadenosine <=> 5-Methylthio-D-ribose + Adenine  (cytosol)
   Genes: rce:RC1_0642 or chd:Calhy_1552

24. Adenosylmethionine Decarboxylase, EC 4.1.1.50
   S-Adenosyl-L-methionine + H+ => CO2 + S-Adenosylmethioninamine  (cytosol)
   Genes: lil:LB_312a or dto:TOL2_C19140

25. 5-Methylthio-5-deoxy-D-ribose-1-phosphate ketol-isomerase, EC 5.3.1.23
   methylthioribose-1-phosphate <=> methylthioribulose-1-phosphate  (cytosol)
   Genes: lic:LIC_11175

26. S-Methyl-5-thio-D-ribulose-1-phosphate hydro-lyase, EC 4.2.1.109
   methylthioribulose-1-phosphate => 2,3-diketo5-methylthio-1-phosphopentane + H2O  (cytosol)
   Genes: lic:LIC_20226

27. 5-(Methylthio)-2,3-Dioxopentyl-Phosphate Phosphohydrolase (Isomerizing), EC 3.1.3.77
   2,3-diketo5-methylthio-1-phosphopentane + H2O => 1,2-dihydroxy-3-keto-5-methylthiopentene + Phosphate  (cytosol)
   Genes: lil:LA_0929

28. 1,2-Dihydroxy-5-(Methylthio)Pent-1-En-3-One:Oxygen Oxidoreductase, EC 1.13.11.54
   O2 + 1,2-dihydroxy-3-keto-5-methylthiopentene => 4-methylthio 2-oxobutyrate + Formate + 2 H+  (cytosol)
   Genes: lil:LB_293

Subsystem: Cysteine and methionine metabolism